# Methane metabolism - Francisella tularensis subsp. holarctica F92
KEGG pathway fts00680
Organism: Francisella tularensis subsp. holarctica F92 (Prokaryotes > Bacteria > other Gammaproteobacteria > Francisella)
The steps and any description are KEGG's general ones. This genome's genes are matched to them by orthology.
Only part of this genome's gene assignments is listed here.
Class: Metabolism > Energy metabolism

Methane is metabolized principally by methanotrophs and methanogens in the global carbon cycle. Methanotrophs consume methane as the only source of carbon, while methanogens produce methane as a metabolic byproduct. Methylotrophs, which are microorganisms that can obtain energy for growth by oxidizing one-carbon compounds, such as methanol and methane, are situated between methanotrophs and methanogens. Methanogens can obtain energy for growth by converting a limited number of substrates to methane under anaerobic conditions. Three types of methanogenic pathways are known: CO2 to methane, methanol to methane, and acetate to methane. Methanogens use 2-mercaptoethanesulfonate (CoM; coenzyme M) as the terminal methyl carrier in methanogenesis and have four enzymes for CoM biosynthesis. Coenzyme B-Coenzyme M heterodisulfide reductase (Hdr), requiring for the final reaction steps of methanogenic pathway, is divided into two types: cytoplasmic HdrABC in most methanogens and membrane-bound HdrED in Methanosarcina species. In methanotrophs and methyltrophs methane is oxidized to form formaldehyde, which is at the diverging point for further oxidation to CO2 for energy source and assimilation for biosynthesis. There are three pathways that convert formaldehyde to C2 or C3 compounds: serine pathway, ribulose monophosphate pathway, and xylulose monophosphate pathway. The first two pathways are found in prokaryotes and the third is found in yeast. As a special case of methylotrophs, various amines can be used as carbon sources in trimethylamine metabolism.

## Serine biosynthesis, glycerate-3P => serine (module M00020, partly present)
Step 1: 3-Phospho-D-glycerate => 3-Phosphonooxypyruvate. 3-Phospho-D-glycerate + NAD+ <=> 3-Phosphonooxypyruvate + NADH + H+ (R01513, EC 1.1.1.95). Catalysed by D-3-phosphoglycerate dehydrogenase / 2-oxoglutarate reductase: F92_03920.
Step 2: 3-Phosphonooxypyruvate => O-Phospho-L-serine. O-Phospho-L-serine + 2-Oxoglutarate <=> 3-Phosphonooxypyruvate + L-Glutamate (R04173, EC 2.6.1.52). Catalysed by phosphoserine aminotransferase: F92_05625.
Step 3: O-Phospho-L-serine => L-Serine. Reaction R00582.

## Further reactions
- Glycine => L-Serine. 5,10-Methylenetetrahydrofolate + Glycine + H2O <=> Tetrahydrofolate + L-Serine (R00945, EC 2.1.2.1). Catalysed by glycine hydroxymethyltransferase: glyA (F92_03855).
- 2-Phospho-D-glycerate <=> Phosphoenolpyruvate. 2-Phospho-D-glycerate <=> Phosphoenolpyruvate + H2O (R00658, EC 4.2.1.11). Catalysed by enolase 1/2/3: eno (F92_08455).
- Oxaloacetate => (S)-Malate. (S)-Malate + NAD+ <=> Oxaloacetate + NADH + H+ (R00342, EC 1.1.1.37). Catalysed by malate dehydrogenase: F92_05450.
- Acetate <=> Acetyl phosphate. ATP + Acetate <=> ADP + Acetyl phosphate (R00315, EC 2.7.2.1). Catalysed by acetate kinase: F92_00080.
- Acetyl phosphate <=> Acetyl-CoA. Acetyl-CoA + Orthophosphate <=> CoA + Acetyl phosphate (R00230, EC 2.3.1.8). Catalysed by phosphate acetyltransferase: F92_00085.
- Acetate <=> Acetyl-CoA. ATP + Acetate + CoA <=> AMP + Diphosphate + Acetyl-CoA (R00235, EC 6.2.1.1). Catalysed by acetyl-CoA synthetase: F92_07530.
- (2R)-3-Sulfolactate => 3-Sulfopyruvate. (2R)-3-Sulfolactate + NAD+ <=> 3-Sulfopyruvate + NADH + H+ (R07136, EC 1.1.1.37). Catalysed by malate dehydrogenase: F92_05450.
- Glycerone phosphate <=> D-Fructose 1,6-bisphosphate. D-Fructose 1,6-bisphosphate <=> Glycerone phosphate + D-Glyceraldehyde 3-phosphate (R01068, EC 4.1.2.13). Catalysed by fructose-bisphosphate aldolase, class II: F92_06350.
- D-Fructose 1,6-bisphosphate => D-Fructose 6-phosphate. D-Fructose 1,6-bisphosphate + H2O <=> D-Fructose 6-phosphate + Orthophosphate (R00762, EC 3.1.3.11). Catalysed by fructose-1,6-bisphosphatase II: glpX (F92_09425).
- L-Serine => 5,10-Methylenetetrahydromethanopterin. L-Serine + 5,6,7,8-Tetrahydromethanopterin <=> 5,10-Methylenetetrahydromethanopterin + Glycine + H2O (R09099, EC 2.1.2.1). Catalysed by glycine hydroxymethyltransferase: glyA.
- 2-Phospho-D-glycerate <=> 3-Phospho-D-glycerate (R01518, EC 5.4.2.12). Catalysed by 2,3-bisphosphoglycerate-independent phosphoglycerate mutase: F92_08270.
